AGORA2 Helicobacter pylori Hp P 25: Pentose and glucuronate interconversions
Organism: Helicobacter pylori Hp P 25
6 reactions and 7 genes.
Reactions are grouped by the subsystem they have in other AGORA2 strains.

1. L-arabinose isomerase (ARAI), EC 5.3.1.4
   L-arabinose <=> L-Ribulose  (cytoplasm)
   Genes: AYS10_RS01280

2. 2-dehydro-3-deoxygluconokinase (DDGLK), EC 2.7.1.178, 2.7.1.45
   2-Dehydro-3-deoxy-D-gluconate + ATP => 2-Dehydro-3-deoxy-D-gluconate 6-phosphate + ADP + H+  (cytoplasm)
   Genes: AYS10_RS05280

3. D ribose aldose ketose isomerase (DRIBI)
   D-ribose <=> D-ribulose  (cytoplasm)
   Genes: AYS10_RS07505

4. D-Galactono-1,4-lactone hydroxyacylhydrolase (GLHAH)
   gamma-D-Galactonolactone + H2O <=> D-Galactonate + H+  (cytoplasm)
   Genes: WP_000173999.1

5. L-ribulose-5-phosphate 3-epimerase (RB5PE)
   L-Ribulose 5-phosphate <=> L-Xylulose 5-phosphate  (cytoplasm)
   Genes: 992084.3.167_38.peg

6. xylose isomerase (XYLI1), EC 5.3.1.5
   aldehydo-D-xylose <=> D-xylulose  (cytoplasm)
   Genes: AYS10_RS06900 or WP_000957563.1